De Novo Triacylglycerol Biosynthesis TG(i-20:0/15:0/19:0) (SMP0107369, PW108410)

Organism: Rattus norvegicus
Category: Metabolic

Description
A triglyceride (TG, triacylglycerol, TAG, or triacylglyceride) is an ester derived from glycerol and three fatty acids. Triglycerides are the main constituents of body fat in humans and other animals, as well as vegetable fat. They are also present in the blood to enable the bidirectional transference of adipose fat and blood glucose from the liver, and are a major component of human skin oils (Wikipedia). De novo biosynthesis of triglycerides is also known as the phosphatidic acid pathway, and it is mainly associated with the liver and adipose tissue. All membrane-localized enzymes are coloured dark green in the image. First, dihydroxyacetone phosphate (or glycerone phosphate) from glycolysis is used by the cytosolic enzyme glycerol-3-phosphate dehydrogenase [NAD(+)] to synthesize sn-glycerol 3-phosphate. Second, the mitochondrial outer membrane enzyme glycerol-3-phosphate acyltransferase esterifies an acyl-group to the sn-1 position of sn-glycerol 3-phosphate to form 1-acyl-sn-glycerol 3-phosphate (lysophosphatidic acid or LPA). The next three steps are localized to the endoplasmic reticulum membrane. The enzyme 1-acyl-sn-glycerol-3-phosphate acyltransferase converts LPA into phosphatidic acid (1,2-diacyl-sn-glycerol 3-phosphate) by esterifying an acyl-group to the sn-2 position of the glycerol backbone. Next, magnesium-dependent phosphatidate phosphatase catalyzes the conversion of phosphatidic acid into diacylglycerol. Last, the enzyme diacylglycerol O-acyltransferase synthesizes triacylglycerol from diacylglycerol and a fatty acyl-CoA.

Proteins
Glycerol-3-phosphate dehydrogenase [NAD(+)] (Gpd1l, D3ZAP9); Glycerol-3-phosphate acyltransferase 2, mitochondrial (Gpat2, D3ZI76); 1-acylglycerol-3-phosphate O-acyltransferase 1; Lipin 2; Diacylglycerol O-acyltransferase 1 (Dgat1, Q9ERM3)

Metabolites
Coenzyme A; DG(i-20:0/15:0/0:0); Dihydroxyacetone phosphate; Glycerol 3-phosphate; Hydrogen Ion; Isoeicosanoyl-CoA; LPA(i-20:0/0:0); NAD; NADH; Nonadecanoyl-CoA; PA(i-20:0/15:0); Pentadecanoyl-CoA; Phosphate; TG(i-20:0/15:0/19:0); Water

Reactions and transport
1. NADH + Dihydroxyacetone phosphate + Hydrogen Ion => NAD + Glycerol 3-phosphate; catalysed by Glycerol-3-phosphate dehydrogenase [NAD(+)], cytoplasmic (Gpd1l)
2. Isoeicosanoyl-CoA + Glycerol 3-phosphate => Coenzyme A + LPA(i-20:0/0:0); catalysed by Glycerol-3-phosphate acyltransferase 2, mitochondrial (Gpat2)
3. Transport: LPA(i-20:0/0:0) [Mitochondrial Outer Membrane] => LPA(i-20:0/0:0) [Endoplasmic Reticulum Membrane]
4. LPA(i-20:0/0:0) + Pentadecanoyl-CoA => Coenzyme A + PA(i-20:0/15:0); catalysed by 1-acylglycerol-3-phosphate O-acyltransferase 1
5. Water + PA(i-20:0/15:0) => DG(i-20:0/15:0/0:0) + Phosphate; catalysed by Lipin 2
6. DG(i-20:0/15:0/0:0) + Nonadecanoyl-CoA => Coenzyme A + TG(i-20:0/15:0/19:0); catalysed by Diacylglycerol O-acyltransferase (Dgat1)

Linked pathways
Glycolysis via Dihydroxyacetone phosphate